Benzoxazinoid biosynthesis in Methanotorris igneus (strain DSM 5666 / JCM 11834 / Kol 5)
Subsystem of Path2Models BMID000000141966, a genome-scale metabolic model of Methanotorris igneus (strain DSM 5666 / JCM 11834 / Kol 5). It holds 1 reaction and 3 genes.
The model assigns no subsystems; reactions are grouped by the KEGG pathway of their KEGG reaction, so a group may be only a fragment of its pathway. Arrows are two-way because the pipeline did not curate directions.

1. (1S,2R)-1-C-(indol-3-yl)glycerol 3-phosphate D-glyceraldehyde-3-phosphate-lyase (MNXR5141_i), EC 4.1.2.8, 4.2.1.20
   indole + D-glyceraldehyde 3-phosphate <=> (1S,2R)-1-C-(indol-3-yl)glycerol 3-phosphate(2-)  (intracellular)
   Genes: trpA or MetaCyc_GIW6_1577_MONOMER or MetaCyc_GIW6_1578_MONOMER

Genes: trpA, MetaCyc_GIW6_1577_MONOMER, MetaCyc_GIW6_1578_MONOMER